One subsystem of E3R18 (sirno/niche_expansion_data), a genome-scale metabolic model of an organism or community that the file does not name: 8 reactions and 9 genes.
The model file names no subsystems; reactions are grouped by the subsystem or pathway that their identifiers have in BiGG, VMH, KEGG or MetaCyc, so a group may be only a fragment of its pathway.

1. Alanine racemase, EC 5.1.1.1
   L-Alanine <-> D-Alanine  (cytosol)
   Genes: SEED_fig_6666666_289138_peg_1105

2. D-Amino acid dehydrogenase, EC 1.4.99.1
   D-Alanine + FAD + H2O -> FADH2 + Ammonium + Pyruvate  (cytosol)
   Genes: SEED_fig_6666666_289138_peg_3408

3. L-alanine transaminase, EC 2.6.1.2
   2-Oxoglutarate + L-Alanine <-> L-Glutamate + Pyruvate  (cytosol)
   Genes: SEED_fig_6666666_289138_peg_487

4. Aspartate transaminase, EC 2.6.1.1
   2-Oxoglutarate + L-Aspartate <-> L-Glutamate + Oxaloacetate  (cytosol)
   Genes: SEED_fig_6666666_289138_peg_1081 or SEED_fig_6666666_289138_peg_1344 or SEED_fig_6666666_289138_peg_2432 or SEED_fig_6666666_289138_peg_487

5. L-asparaginase, EC 3.5.1.38
   L-Asparagine + H2O -> L-Aspartate + Ammonium  (periplasm)
   Genes: SEED_fig_6666666_289138_peg_1314

6. L-asparaginase, EC 3.5.1.38
   L-Asparagine + H2O -> L-Aspartate + Ammonium  (cytosol)
   Genes: SEED_fig_6666666_289138_peg_1314

7. Asparagine synthase (glutamine-hydrolysing), EC 6.3.5.4
   L-Aspartate + ATP + L-Glutamine + H2O -> AMP + L-Asparagine + L-Glutamate + H+ + Diphosphate  (cytosol)
   Genes: SEED_fig_6666666_289138_peg_1692

8. L-aspartate oxidase, EC 1.4.3.2
   L-Aspartate + H2O + O2 -> Hydrogen peroxide + Ammonium + Oxaloacetate  (cytosol)
   Genes: SEED_fig_6666666_289138_peg_1478

Subsystem: Alanine and Aspartate Metabolism